Aminobenzoate degradation in Fusobacterium varium
Subsystem of 856.21 (emmamglass/PATHGENN), a genome-scale metabolic model of Fusobacterium varium. It holds 6 reactions and 10 genes.
The model file names no subsystems; reactions are grouped by the subsystem or pathway that their identifiers have in BiGG, VMH, KEGG or MetaCyc, so a group may be only a fragment of its pathway.
The model names genes by KEGG entries, such as gms:SOIL9_79060. These are probably homologs, not this organism's own genes.

1. Nitrile aminohydrolase, EC 3.5.5.1
   Cyanobenzene + 2 H2O ⇌ Benzoate + NH3  (cytosol)
   Genes: gms:SOIL9_79060 or ful:C4N20_08085

2. (S)-2-Hydroxy-2-Phenylacetate:Acceptor 2-Oxidoreductase, EC 1.1.99.31
   FMN + (S)-Mandelate ⇌ FMNH2 + Benzoylformate  (cytosol)
   Genes: bhm:D558_0941

3. 3-hydroxy-5-oxohexanoyl-CoA:acetate CoA-transferase, EC 2.8.3.-, 2.8.3.8
   3-Hydroxy-5-oxohexanoate + Acetyl-CoA ⇌ 3-Hydroxy-5-oxohexanoyl-CoA + Acetate  (cytosol)
   Genes: fva:FV113G1_05330 or fva:FV113G1_05320

4. Acylamide aminohydrolase, EC 3.5.1.4
   Benzamide + H2O → NH3 + Benzoate  (cytosol)
   Genes: ful:C4N20_07140 or lagg:B0E33_10030 or vei:Veis_0353

5. 4-Nitrophenylphosphatase, EC 3.1.3.1, 3.1.3.2, 3.1.3.41
   4-Nitrophenyl phosphate + H2O ⇌ PNP + Phosphate  (cytosol)
   Genes: fva:FV113G1_15950

6. vanillin:NAD oxidoreductase, EC 1.2.1.67
   Vanillin + H2O + NAD ⇌ Vanillate + NADH + 2 H+  (cytosol)
   Genes: pstg:E8M01_18255